AGORA2 Capnocytophaga ochracea DSM 7271: Purine synthesis
Organism: Capnocytophaga ochracea DSM 7271
11 reactions and 9 genes.

- N6-(1,2-Dicarboxyethyl)-AMP ⇌ AMP + Fumarate in the cytosol. adenylsuccinate lyase (EC 4.3.2.2), encoded by 521097.5.peg.1214.
- (S)-2-[5-Amino-1-(5-phospho-D-ribosyl)imidazole-4-carboxamido]succinate ⇌ 5-Amino-1-(5-Phospho-D-ribosyl)imidazole-4-carboxamide + Fumarate in the cytosol. adenylosuccinate lyase (EC 4.3.2.2), encoded by 521097.5.peg.1214.
- 10-Formyltetrahydrofolate + 5-Amino-1-(5-Phospho-D-ribosyl)imidazole-4-carboxamide ⇌ 5-Formamido-1-(5-phospho-D-ribosyl)imidazole-4-carboxamide + 5,6,7,8-Tetrahydrofolate in the cytosol. Phosphoribosylaminoimidazolecarboxamide Formyltransferase (EC 2.1.2.3), encoded by 521097.5.1531_12.peg.
- H2O + IMP ⇌ 5-Formamido-1-(5-phospho-D-ribosyl)imidazole-4-carboxamide in the cytosol. IMP Cyclohydrolase (EC 2.1.2.3, 3.5.4.10), encoded by 521097.5.1531_12.peg.
- L-glutamine + H2O + 5-Phospho-alpha-D-ribose 1-diphosphate → L-glutamate + Diphosphate + 5-Phospho-beta-D-ribosylamine in the cytosol. Glutamine Phosphoribosyldiphosphate Amidotransferase (EC 2.4.2.14), encoded by 521097.5.613.peg.
- ATP + Glycine + 5-Phospho-beta-D-ribosylamine → ADP + N1-(5-Phospho-D-ribosyl)glycinamide + H+ + phosphate in the cytosol. phosphoribosylglycinamide synthetase (EC 6.3.4.13), encoded by 521097.5.896.peg.
- 10-Formyltetrahydrofolate + N1-(5-Phospho-D-ribosyl)glycinamide → N2-Formyl-N1-(5-phospho-D-ribosyl)glycinamide + H+ + 5,6,7,8-Tetrahydrofolate in the cytosol. phosphoribosylglycinamide formyltransferase, irreversible (EC 2.1.2.2), encoded by 521097.5.709_3.peg.
- ATP + N2-Formyl-N1-(5-phospho-D-ribosyl)glycinamide + L-glutamine + H2O → ADP + 2-(Formamido)-N1-(5-phospho-D-ribosyl)acetamidine + L-glutamate + H+ + phosphate in the cytosol. Phosphoribosylformylglycinamidine Synthase (EC 6.3.5.3), encoded by 521097.5.1257_5_6.peg or 521097.5.1257_5_6.peg.
- ATP + 2-(Formamido)-N1-(5-phospho-D-ribosyl)acetamidine → ADP + 5-amino-1-(5-phospho-D-ribosyl)imidazole + 2 H+ + phosphate in the cytosol. phosphoribosylaminoimidazole synthase (EC 6.3.3.1), encoded by 521097.5.1562_8.peg.
- 5-amino-1-(5-phospho-D-ribosyl)imidazole + ATP + Bicarbonate → 5-amino-1-(5-phospho-D-ribosyl)imidazole-4-carboxylate + ADP + H+ + phosphate in the cytosol. Phosphoribosylaminoimidazole carboxylase (EC 4.1.1.21), encoded by 521097.5.507_15.peg.
- 5-amino-1-(5-phospho-D-ribosyl)imidazole-4-carboxylate + L-aspartate + ATP → (S)-2-[5-Amino-1-(5-phospho-D-ribosyl)imidazole-4-carboxamido]succinate + ADP + H+ + phosphate in the cytosol. phosphoribosylaminoimidazolesuccinocarboxamide synthase (EC 6.3.2.6), encoded by 521097.5.1506_10.peg.